Cardiolipin Biosynthesis CL(16:1(9Z)/18:0/22:6(4Z,7Z,10Z,13Z,16Z,19Z)/20:4(5Z,8Z,11Z,14Z)) (SMP0210004)

Organism: Homo sapiens
Category: Metabolic

Summary
Cardiolipin (CL) is an important component of the inner mitochondrial membrane where it constitutes about 20% of the total lipid composition. It is essential for the optimal function of numerous enzymes that are involved in mitochondrial energy metabolism (Wikipedia). Cardiolipin biosynthesis occurs mainly in the mitochondria, but there also exists an alternative synthesis route for CDP-diacylglycerol that takes place in the endoplasmic reticulum. This second route may supplement this pathway. All membrane-localized enzymes are coloured dark green in the image. First, dihydroxyacetone phosphate (or glycerone phosphate) from glycolysis is used by the cytosolic enzyme glycerol-3-phosphate dehydrogenase [NAD(+)] to synthesize sn-glycerol 3-phosphate. Second, the mitochondrial outer membrane enzyme glycerol-3-phosphate acyltransferase esterifies an acyl-group to the sn-1 position of sn-glycerol 3-phosphate to form 1-acyl-sn-glycerol 3-phosphate (lysophosphatidic acid or LPA). Third, the enzyme 1-acyl-sn-glycerol-3-phosphate acyltransferase converts LPA into phosphatidic acid (PA or 1,2-diacyl-sn-glycerol 3-phosphate) by esterifying an acyl-group to the sn-2 position of the glycerol backbone. PA is then transferred to the inner mitochondrial membrane to continue cardiolipin synthesis. Fourth, magnesium-dependent phosphatidate cytidylyltransferase catalyzes the conversion of PA into CDP-diacylglycerol. Fifth, CDP-diacylglycerol--glycerol-3-phosphate 3-phosphatidyltransferase synthesizes phosphatidylglycerophosphate (PGP). Sixth, phosphatidylglycerophosphatase and protein-tyrosine phosphatase dephosphorylates PGP to form phosphatidylglycerol (PG). Last, cardiolipin synthase catalyzes the synthesis of cardiolipin by transferring a phosphatidyl group from a second CDP-diacylglycerol to PG. It requires a divalent metal cation cofactor.

References
PMID 16678169, PMID 21173190, PMID 22409430, PMID 16460752, PMID 24549054, PMID 7772607, PMID 14702039, PMID 17974005